A KEGG organism pathway
Organism: Candida albicans (Eukaryotes > Fungi > Ascomycetes > Pichiomycetes)
Projected from a reference pathway through KEGG orthologs, so not all of it need apply to this organism.

[Reaction sequence 1]
Step 1: Pyruvate => (S)-2-Acetolactate. (S)-2-Acetolactate + CO2 <=> 2 Pyruvate (R00226, EC 2.2.1.6). Catalysed by acetolactate synthase I/II/III large subunit: ILV2 (CAALFM_C302320WA); acetolactate synthase I/III small subunit: ILV6 (CAALFM_C401370WA).
Step 2: (S)-2-Acetolactate <=> 3-Hydroxy-3-methyl-2-oxobutanoic acid (R05071, EC 1.1.1.86). Catalysed by ketol-acid reductoisomerase: ILV5 (CAALFM_C600870CA).
Step 3: 3-Hydroxy-3-methyl-2-oxobutanoic acid => (R)-2,3-Dihydroxy-3-methylbutanoate. (R)-2,3-Dihydroxy-3-methylbutanoate + NADP+ <=> 3-Hydroxy-3-methyl-2-oxobutanoic acid + NADPH + H+ (R04440, EC 1.1.1.86). Catalysed by ketol-acid reductoisomerase: ILV5.
* Alternative to steps 2-3: (S)-2-Acetolactate => (R)-2,3-Dihydroxy-3-methylbutanoate. (R)-2,3-Dihydroxy-3-methylbutanoate + NADP+ <=> (S)-2-Acetolactate + NADPH + H+ (R04439, EC 1.1.1.86). Catalysed by ketol-acid reductoisomerase: ILV5.
Step 4: (R)-2,3-Dihydroxy-3-methylbutanoate => 3-Methyl-2-oxobutanoic acid. (R)-2,3-Dihydroxy-3-methylbutanoate <=> 3-Methyl-2-oxobutanoic acid + H2O (R04441, EC 4.2.1.9). Catalysed by dihydroxy-acid dehydratase: ILV3 (CAALFM_C505410CA).
Step 5: 3-Methyl-2-oxobutanoic acid <=> L-Valine. L-Valine + 2-Oxoglutarate <=> 3-Methyl-2-oxobutanoic acid + L-Glutamate (R01214, EC 2.6.1.42). Catalysed by branched-chain amino acid aminotransferase: BAT21 (CAALFM_C204230WA), BAT22 (CAALFM_C305590CA).
Step 6: New starting compound: 2-Oxobutanoate => (S)-2-Aceto-2-hydroxybutanoate. Pyruvate + 2-Oxobutanoate <=> (S)-2-Aceto-2-hydroxybutanoate + CO2 (R08648, EC 2.2.1.6). Catalysed by acetolactate synthase I/II/III large subunit: ILV2; acetolactate synthase I/III small subunit: ILV6.
Step 7: (S)-2-Aceto-2-hydroxybutanoate <=> (R)-3-Hydroxy-3-methyl-2-oxopentanoate (R05069, EC 1.1.1.86). Catalysed by ketol-acid reductoisomerase: ILV5.
Step 8: (R)-3-Hydroxy-3-methyl-2-oxopentanoate => (R)-2,3-Dihydroxy-3-methylpentanoate. (R)-2,3-Dihydroxy-3-methylpentanoate + NADP+ <=> (R)-3-Hydroxy-3-methyl-2-oxopentanoate + NADPH + H+ (R05068, EC 1.1.1.86). Catalysed by ketol-acid reductoisomerase: ILV5.
Step 9: (R)-2,3-Dihydroxy-3-methylpentanoate => (S)-3-Methyl-2-oxopentanoic acid. (R)-2,3-Dihydroxy-3-methylpentanoate <=> (S)-3-Methyl-2-oxopentanoic acid + H2O (R05070, EC 4.2.1.9). Catalysed by dihydroxy-acid dehydratase: ILV3.
Step 10: (S)-3-Methyl-2-oxopentanoic acid <=> L-Isoleucine. L-Isoleucine + 2-Oxoglutarate <=> (S)-3-Methyl-2-oxopentanoic acid + L-Glutamate (R02199, EC 2.6.1.42). Catalysed by branched-chain amino acid aminotransferase: BAT21, BAT22.

[Reaction sequence 2]
Step 1: Oxaloacetate + Acetyl-CoA => Citrate. Citrate + CoA <=> Acetyl-CoA + H2O + Oxaloacetate (R00351, EC 2.3.3.1). Catalysed by citrate synthase: CIT1 (CAALFM_CR03500WA).
Step 2: Citrate => Isocitrate. Citrate <=> cis-Aconitate + H2O (R01325, EC 4.2.1.3). Catalysed by aconitate hydratase: ACO1 (CAALFM_CR08210CA). Then: Isocitrate <=> cis-Aconitate + H2O (R01900, EC 4.2.1.3). Catalysed by aconitate hydratase: ACO1. Alternatively: Citrate <=> Isocitrate (R01324, EC 4.2.1.3). Catalysed by aconitate hydratase: ACO1.
Step 3: Isocitrate => 2-Oxoglutarate. Isocitrate + NADP+ <=> Oxalosuccinate + NADPH + H+ (R01899, EC 1.1.1.42). Catalysed by isocitrate dehydrogenase: IDP1 (CAALFM_C205890CA), IDP2 (CAALFM_CR02360WA). Then: Oxalosuccinate <=> 2-Oxoglutarate + CO2 (R00268, EC 1.1.1.42). Catalysed by isocitrate dehydrogenase: IDP1, IDP2. Alternatively: Isocitrate + NADP+ <=> 2-Oxoglutarate + CO2 + NADPH + H+ (R00267, EC 1.1.1.42). Catalysed by isocitrate dehydrogenase: IDP1, IDP2. Alternatively: Isocitrate + NAD+ <=> 2-Oxoglutarate + CO2 + NADH + H+ (R00709, EC 1.1.1.41). Catalysed by isocitrate dehydrogenase (NAD+): IDH1 (CAALFM_C109630WA), IDH2 (CAALFM_C203080WA).

[Reaction sequence 3]
Step 1: L-Glutamate => N-Acetyl-L-glutamate. Acetyl-CoA + L-Glutamate <=> CoA + N-Acetyl-L-glutamate (R00259, EC 2.3.1.1). Catalysed by amino-acid N-acetyltransferase: ARG2 (CAALFM_C105020CA); glutamate N-acetyltransferase / amino-acid N-acetyltransferase: ECM42 (CAALFM_C702150CA).
Step 2: N-Acetyl-L-glutamate => N-Acetyl-L-glutamate 5-phosphate. ATP + N-Acetyl-L-glutamate <=> ADP + N-Acetyl-L-glutamate 5-phosphate (R02649, EC 2.7.2.8). Catalysed by N-acetyl-gamma-glutamyl-phosphate reductase / acetylglutamate kinase: ARG5 (CAALFM_C109290CA).
Step 3: N-Acetyl-L-glutamate 5-phosphate => N-Acetyl-L-glutamate 5-semialdehyde. N-Acetyl-L-glutamate 5-semialdehyde + Orthophosphate + NADP+ <=> N-Acetyl-L-glutamate 5-phosphate + NADPH + H+ (R03443, EC 1.2.1.38). Catalysed by N-acetyl-gamma-glutamyl-phosphate reductase / acetylglutamate kinase: ARG5.
Step 4: N-Acetyl-L-glutamate 5-semialdehyde => N-Acetylornithine. N-Acetylornithine + 2-Oxoglutarate <=> N-Acetyl-L-glutamate 5-semialdehyde + L-Glutamate (R02283, EC 2.6.1.11). Catalysed by acetylornithine aminotransferase: ARG8 (CAALFM_C405070CA).
Step 5: N-Acetylornithine => L-Ornithine. N-Acetylornithine + L-Glutamate <=> L-Ornithine + N-Acetyl-L-glutamate (R02282, EC 2.3.1.35). Catalysed by glutamate N-acetyltransferase / amino-acid N-acetyltransferase: ECM42.

[Reaction sequence 4]
Step 1: 2-Oxoglutarate + Acetyl-CoA => (R)-2-Hydroxybutane-1,2,4-tricarboxylate. Acetyl-CoA + H2O + 2-Oxoglutarate <=> (R)-2-Hydroxybutane-1,2,4-tricarboxylate + CoA (R00271, EC 2.3.3.14). Catalysed by homocitrate synthase: LYS21 (CAALFM_C104730CA), LYS22 (CAALFM_C204460WA).
Step 2: (R)-2-Hydroxybutane-1,2,4-tricarboxylate => (Z)-But-1-ene-1,2,4-tricarboxylate. (R)-2-Hydroxybutane-1,2,4-tricarboxylate <=> (Z)-But-1-ene-1,2,4-tricarboxylate + H2O (R03444, EC 4.2.1.-). Catalysed by homoaconitase: ACO2 (CAALFM_CR05790CA).
Step 3: (Z)-But-1-ene-1,2,4-tricarboxylate => Homoisocitrate. Homoisocitrate <=> (Z)-But-1-ene-1,2,4-tricarboxylate + H2O (R04371, EC 4.2.1.36). Catalysed by homoaconitate hydratase: LYS4 (CAALFM_C404410CA).
Step 4: Homoisocitrate => 2-Oxoadipate. Homoisocitrate + NAD+ <=> 2-Oxoadipate + CO2 + NADH + H+ (R01934, EC 1.1.1.87). Catalysed by homoisocitrate dehydrogenase: LYS12 (CAALFM_CR01400WA).

[Reaction sequence 5]
Step 1: 3-Methyl-2-oxobutanoic acid + Acetyl-CoA => alpha-Isopropylmalate. alpha-Isopropylmalate + CoA <=> Acetyl-CoA + 3-Methyl-2-oxobutanoic acid + H2O (R01213, EC 2.3.3.13). Catalysed by 2-isopropylmalate synthase: LEU4 (CAALFM_C100170WA), LEU42 (CAALFM_C209750WA).
Step 2: alpha-Isopropylmalate => (2R,3S)-3-Isopropylmalate. alpha-Isopropylmalate <=> 2-Isopropylmaleate + H2O (R03968, EC 4.2.1.33). Catalysed by 3-isopropylmalate dehydratase: LEU1 (CAALFM_CR00360CA). Then: (2R,3S)-3-Isopropylmalate <=> 2-Isopropylmaleate + H2O (R04001, EC 4.2.1.33). Catalysed by 3-isopropylmalate dehydratase: LEU1.
Step 3: (2R,3S)-3-Isopropylmalate => 4-Methyl-2-oxopentanoate. (2R,3S)-3-Isopropylmalate + NAD+ <=> (2S)-2-Isopropyl-3-oxosuccinate + NADH + H+ (R04426, EC 1.1.1.85). Catalysed by 3-isopropylmalate dehydrogenase: LEU2 (CAALFM_C700400WA). Then: 4-Methyl-2-oxopentanoate + CO2 <=> (2S)-2-Isopropyl-3-oxosuccinate (R01652). Non-enzymatic.

[Further reactions]
* D-erythro-3-Methylmalate => 2-Oxobutanoate. 2-Oxobutanoate + CO2 + NADH + H+ <=> D-erythro-3-Methylmalate + NAD+ (R00994, EC 1.1.1.85). Catalysed by 3-isopropylmalate dehydrogenase: LEU2.
* L-Aspartate => 4-Phospho-L-aspartate. ATP + L-Aspartate <=> ADP + 4-Phospho-L-aspartate (R00480, EC 2.7.2.4). Catalysed by aspartate kinase: HOM3 (CAALFM_C405540WA).
* 4-Phospho-L-aspartate => L-Aspartate 4-semialdehyde. L-Aspartate 4-semialdehyde + Orthophosphate + NADP+ <=> 4-Phospho-L-aspartate + NADPH + H+ (R02291, EC 1.2.1.11). Catalysed by aspartate-semialdehyde dehydrogenase: HOM2 (CAALFM_C202370CA).
* 2-Oxoglutarate <=> L-Glutamate. L-Alanine + 2-Oxoglutarate <=> Pyruvate + L-Glutamate (R00258, EC 2.6.1.2). Catalysed by alanine transaminase: ALT1 (CAALFM_C303480CA).
* Links 2-Oxoglutarate + L-Phenylalanine and L-Glutamate + Phenylpyruvate. L-Phenylalanine + 2-Oxoglutarate <=> Phenylpyruvate + L-Glutamate (R00694, EC 2.6.1.1, 2.6.1.5, 2.6.1.57). Catalysed by aromatic amino acid aminotransferase I / 2-aminoadipate transaminase: ARO8 (CAALFM_C200340CA); aspartate aminotransferase, cytoplasmic: AAT22 (CAALFM_C401200CA), AAT21 (CAALFM_CR07620WA); aspartate aminotransferase, mitochondrial: AAT1 (CAALFM_C205250CA).
* Links 2-Oxoglutarate + L-Tyrosine and L-Glutamate + 3-(4-Hydroxyphenyl)pyruvate. L-Tyrosine + 2-Oxoglutarate <=> 3-(4-Hydroxyphenyl)pyruvate + L-Glutamate (R00734, EC 2.6.1.1, 2.6.1.5, 2.6.1.57). Catalysed by aromatic amino acid aminotransferase I / 2-aminoadipate transaminase: ARO8; aspartate aminotransferase, cytoplasmic: AAT22, AAT21; aspartate aminotransferase, mitochondrial: AAT1.
* 2-Oxoglutarate => Succinyl-CoA. 2-Oxoglutarate + CoA + NAD+ <=> Succinyl-CoA + CO2 + NADH + H+ (R08549, EC 1.2.1.105). Catalysed by 2-oxoglutarate dehydrogenase E1 component: KGD1 (CAALFM_C300880WA); dihydrolipoyl dehydrogenase: LPD1 (CAALFM_CR07400CA); 2-oxoglutarate dehydrogenase E2 component (dihydrolipoamide succinyltransferase): KGD2 (CAALFM_CR07420WA).
* Homoisocitrate => Oxaloglutarate. Homoisocitrate + NAD+ <=> Oxaloglutarate + NADH + H+ (R04862, EC 1.1.1.87). Catalysed by homoisocitrate dehydrogenase: LYS12.
* Oxaloglutarate => 2-Oxoadipate. Oxaloglutarate <=> 2-Oxoadipate + CO2 (R01936, EC 1.1.1.87). Catalysed by homoisocitrate dehydrogenase: LYS12.
* 2-Oxoadipate => Glutaryl-CoA. 2-Oxoadipate + CoA + NAD+ <=> Glutaryl-CoA + CO2 + NADH + H+ (R01933, EC 1.2.1.-). Catalysed by dihydrolipoyl dehydrogenase: LPD1; 2-oxoglutarate dehydrogenase E2 component (dihydrolipoamide succinyltransferase): KGD2.
* 2-Oxoadipate <=> L-2-Aminoadipate. L-2-Aminoadipate + 2-Oxoglutarate <=> 2-Oxoadipate + L-Glutamate (R01939, EC 2.6.1.39). Catalysed by aromatic amino acid aminotransferase I / 2-aminoadipate transaminase: ARO8.
* Pyruvate => Acetyl-CoA. Pyruvate + CoA + NAD+ <=> Acetyl-CoA + CO2 + NADH + H+ (R00209, EC 1.2.1.104). Catalysed by pyruvate dehydrogenase E1 component subunit alpha: PDA1 (CAALFM_C407110CA); pyruvate dehydrogenase E1 component subunit beta: PDB1 (CAALFM_C404150CA); dihydrolipoyl dehydrogenase: LPD1; pyruvate dehydrogenase E2 component (dihydrolipoyllysine-residue acetyltransferase): LAT1 (CAALFM_C701640WA).
* 3-Methyl-2-oxobutanoic acid => 2-Methylpropanoyl-CoA. 3-Methyl-2-oxobutanoic acid + CoA + NAD+ <=> 2-Methylpropanoyl-CoA + CO2 + NADH + H+ (R01210, EC 1.2.1.25). Catalysed by dihydrolipoyl dehydrogenase: LPD1.
* 2-Oxobutanoate <=> (S)-2-Aminobutanoate. (S)-2-Aminobutanoate + 2-Oxoglutarate <=> 2-Oxobutanoate + L-Glutamate (R10991, EC 2.6.1.42). Catalysed by branched-chain amino acid aminotransferase: BAT21, BAT22.
* (S)-3-Methyl-2-oxopentanoic acid => (S)-2-Methylbutanoyl-CoA. (S)-3-Methyl-2-oxopentanoic acid + CoA + NAD+ <=> (S)-2-Methylbutanoyl-CoA + CO2 + NADH + H+ (R03171, EC 1.2.1.25). Catalysed by dihydrolipoyl dehydrogenase: LPD1.
* Oxaloacetate <=> L-Aspartate. L-Aspartate + 2-Oxoglutarate <=> Oxaloacetate + L-Glutamate (R00355, EC 2.6.1.1). Catalysed by aspartate aminotransferase, cytoplasmic: AAT22, AAT21; aspartate aminotransferase, mitochondrial: AAT1.
* alpha-Isopropylmalate => (2R,3S)-3-Isopropylmalate. (2R,3S)-3-Isopropylmalate <=> alpha-Isopropylmalate (R10170, EC 4.2.1.33). Catalysed by 3-isopropylmalate dehydratase: LEU1.
* (2R,3S)-3-Isopropylmalate => 4-Methyl-2-oxopentanoate. (2R,3S)-3-Isopropylmalate + NAD+ <=> 4-Methyl-2-oxopentanoate + CO2 + NADH + H+ (R10052, EC 1.1.1.85). Catalysed by 3-isopropylmalate dehydrogenase: LEU2.
* 4-Methyl-2-oxopentanoate <=> L-Leucine. L-Leucine + 2-Oxoglutarate <=> 4-Methyl-2-oxopentanoate + L-Glutamate (R01090, EC 2.6.1.42). Catalysed by branched-chain amino acid aminotransferase: BAT21, BAT22.
* 4-Methyl-2-oxopentanoate => 3-Methylbutanoyl-CoA. 4-Methyl-2-oxopentanoate + CoA + NAD+ <=> 3-Methylbutanoyl-CoA + CO2 + NADH + H+ (R01651, EC 1.2.1.25). Catalysed by dihydrolipoyl dehydrogenase: LPD1.
* Links 2-Oxo-5-methylthiopentanoic acid and Homomethionine. 2-Oxo-5-methylthiopentanoic acid + L-Amino acid <=> Homomethionine + 2-Oxo acid (R08622, EC 2.6.1.-). Catalysed by branched-chain amino acid aminotransferase: BAT21, BAT22.
* Links 2-Oxo-6-methylthiohexanoic acid and Dihomomethionine. 2-Oxo-6-methylthiohexanoic acid + L-Amino acid <=> Dihomomethionine + 2-Oxo acid (R08626, EC 2.6.1.-). Catalysed by branched-chain amino acid aminotransferase: BAT21, BAT22.

Name of this pathway: 2-Oxocarboxylic acid metabolism - Candida albicans
KEGG pathway cal01210
Class: Pathway map

2-Oxocarboxylic acids, also called 2-oxo acids and alpha-keto acids, are the most elementary set of metabolites that includes pyruvate (2-oxopropanoate), 2-oxobutanoate, oxaloacetate (2-oxosuccinate) and 2-oxoglutarate. This diagram illustrates the architecture of chain extension and modification reaction modules for 2-oxocarboxylic acids. The chain extension module RM001 is a tricarboxylic pathway where acetyl-CoA derived carbon is used to extend the chain length by one. The chain modification modules RM002 (including RM032) and RM033, together with a reductive amination step (RC00006 or RC00036), generate basic and branched-chain amino acids, respectively. The modification module RM030 is used in the biosynthesis of glucosinolates, a class of plant secondary metabolites, for conversion to oxime followed by addition of thio-glucose moiety. Furthermore, the chain extension from 2-oxoadipate to 2-oxosuberate is followed by coenzyme B biosynthesis in methonogenic archaea.

[Modules complete in this genome]
* Valine/isoleucine biosynthesis, pyruvate => valine / 2-oxobutanoate => isoleucine (M00019)
* Ornithine biosynthesis, glutamate => ornithine (M00028)
* Citrate cycle, first carbon oxidation, oxaloacetate => 2-oxoglutarate (M00010)
* Citrate cycle, second carbon oxidation, 2-oxoglutarate => oxaloacetate (M00011)
* Lysine biosynthesis, 2-oxoglutarate => 2-oxoadipate (M00433)
* Leucine biosynthesis, 2-oxoisovalerate => 2-oxoisocaproate (M00432)
* Pyruvate oxidation, pyruvate => acetyl-CoA (M00307)

[Related pathways]
* Citrate cycle (TCA cycle); Arginine biosynthesis; Alanine, aspartate and glutamate metabolism; Glycine, serine and threonine metabolism; Cysteine and methionine metabolism; Valine, leucine and isoleucine biosynthesis; Lysine biosynthesis; Lysine degradation; Pyruvate metabolism; Propanoate metabolism; Methane metabolism
